EMBL GEMs Clostridium scindens ATCC 35704: Histidine metabolism
Organism: Clostridium scindens ATCC 35704
9 reactions and 11 genes.
The model file names no subsystems; reactions are grouped by the subsystem or pathway that their identifiers have in BiGG, VMH, KEGG or MetaCyc, so a group may be only a fragment of its pathway.

1. 1-(5-phosphoribosyl)-5-[(5-phosphoribosylamino)methylideneamino)imidazole-4-carboxamide isomerase (PRMICI), EC 5.3.1.16
   1-(5-Phosphoribosyl)-5-[(5-phosphoribosylamino)methylideneamino]imidazole-4-carboxamide ⇌ 5-[(5-phospho-1-deoxyribulos-1-ylamino)methylideneamino]-1-(5-phosphoribosyl)imidazole-4-carboxamide  (cytosol)
   Genes: hisA [WP_004608343_1]

2. Imidazole-glycerol-3-phosphate synthase (IG3PS), EC 4.1.3.-
   L-Glutamine + 5-[(5-phospho-1-deoxyribulos-1-ylamino)methylideneamino]-1-(5-phosphoribosyl)imidazole-4-carboxamide → 5-Amino-1-(5-Phospho-D-ribosyl)imidazole-4-carboxamide + D-erythro-1-(Imidazol-4-yl)glycerol 3-phosphate + L-Glutamate + H+  (cytosol)
   Genes: hisH [WP_004605642_1] or hisF [WP_004605643_1] or (hisH [WP_004605642_1] and hisF [WP_004605643_1])

3. Imidazoleglycerol-phosphate dehydratase (IGPDH), EC 4.2.1.19
   D-erythro-1-(Imidazol-4-yl)glycerol 3-phosphate → H2O + 3-(Imidazol-4-yl)-2-oxopropyl phosphate  (cytosol)
   Genes: hisB [WP_004606021_1]

4. Histidinol-phosphate transaminase (HSTPT), EC 2.6.1.9
   L-Glutamate + 3-(Imidazol-4-yl)-2-oxopropyl phosphate → 2-Oxoglutarate + L-Histidinol phosphate  (cytosol)
   Genes: hisC [WP_004606978_1]

5. Histidinol-phosphatase (HISTP), EC 3.1.3.15
   H2O + L-Histidinol phosphate → L-Histidinol + Phosphate  (cytosol)
   Genes: HDCHBGLK_RS15910 [WP_004606767_1]

6. Histidinol dehydrogenase (HISTD), EC 1.1.1.23
   H2O + L-Histidinol + 2 NAD+ → 3 H+ + L-Histidine + 2 NADH  (cytosol)
   Genes: hisD [WP_004606020_1]

7. Phosphoribosylpyrophosphate synthetase (PRPPS), EC 2.7.6.1
   ATP + Alpha-D-Ribose 5-phosphate ⇌ AMP + H+ + 5-Phospho-alpha-D-ribose 1-diphosphate  (cytosol)
   Genes: HDCHBGLK_RS14365 [WP_004606251_1] or HDCHBGLK_RS06470 [WP_004607143_1]

8. ATP phosphoribosyltransferase (ATPPRT), EC 2.4.2.17
   ATP + 5-Phospho-alpha-D-ribose 1-diphosphate → Diphosphate + 1-(5-Phosphoribosyl)-ATP  (cytosol)
   Genes: hisG [WP_004606019_1]

9. Phosphoribosyl-ATP pyrophosphatase (PRATPP), EC 3.6.1.31
   H2O + 1-(5-Phosphoribosyl)-ATP → H+ + Diphosphate + 1-(5-Phosphoribosyl)-AMP  (cytosol)
   Genes: hisIE [WP_082210533_1]